Pathway: Metabolic pathways - Corynebacterium aquatimens (part 1 of 5)
KEGG pathway caqm01100
Organism: Corynebacterium aquatimens (Prokaryotes > Bacteria > Actinomycetota > Corynebacterium)
Projected from a reference pathway through KEGG orthologs, so not all of it need apply to this organism.
Class: Pathway map

## Tetrahydrofolate biosynthesis, GTP => THF (module M00126, complete in this genome)
(1) GTP <=> Formamidopyrimidine nucleoside triphosphate. GTP + H2O <=> Formamidopyrimidine nucleoside triphosphate (R00428, EC 3.5.4.16). Catalysed by GTP cyclohydrolase IA: folE (CAQUA_01885).
(2) Formamidopyrimidine nucleoside triphosphate <=> 2,5-Diaminopyrimidine nucleoside triphosphate. Formamidopyrimidine nucleoside triphosphate + H2O <=> 2,5-Diaminopyrimidine nucleoside triphosphate + Formate (R05046, EC 3.5.4.16). Catalysed by GTP cyclohydrolase IA: folE.
(3) 2,5-Diaminopyrimidine nucleoside triphosphate <=> 2,5-Diamino-6-(5'-triphosphoryl-3',4'-trihydroxy-2'-oxopentyl)-amino-4-oxopyrimidine (R05048, EC 3.5.4.16). Catalysed by GTP cyclohydrolase IA: folE.
(4) 2,5-Diamino-6-(5'-triphosphoryl-3',4'-trihydroxy-2'-oxopentyl)-amino-4-oxopyrimidine <=> 7,8-Dihydroneopterin 3'-triphosphate. 7,8-Dihydroneopterin 3'-triphosphate + H2O <=> 2,5-Diamino-6-(5'-triphosphoryl-3',4'-trihydroxy-2'-oxopentyl)-amino-4-oxopyrimidine (R04639, EC 3.5.4.16). Catalysed by GTP cyclohydrolase IA: folE.
(5) 7,8-Dihydroneopterin 3'-triphosphate <=> Dihydroneopterin phosphate. Reaction R04638. No gene is listed for this step.
(6) Dihydroneopterin phosphate <=> 7,8-Dihydroneopterin. Reaction R04621. No gene is listed for this step.
* Alternative to steps 5-6: 7,8-Dihydroneopterin 3'-triphosphate <=> 7,8-Dihydroneopterin. 7,8-Dihydroneopterin 3'-triphosphate + 3 H2O <=> 7,8-Dihydroneopterin + 3 Orthophosphate (R04620, EC 3.1.3.1). Catalysed by alkaline phosphatase D: pld1 (CAQUA_03000), pld2 (CAQUA_06375), phoD (CAQUA_08725).
(7) 7,8-Dihydroneopterin <=> 6-(Hydroxymethyl)-7,8-dihydropterin. 7,8-Dihydroneopterin <=> Glycolaldehyde + 6-(Hydroxymethyl)-7,8-dihydropterin (R03504, EC 4.1.2.25). Catalysed by 7,8-dihydroneopterin aldolase/epimerase/oxygenase: folB (CAQUA_01895).
(8) 6-(Hydroxymethyl)-7,8-dihydropterin <=> 6-Hydroxymethyl-7,8-dihydropterin diphosphate. ATP + 6-(Hydroxymethyl)-7,8-dihydropterin <=> AMP + 6-Hydroxymethyl-7,8-dihydropterin diphosphate (R03503, EC 2.7.6.3). Catalysed by 2-amino-4-hydroxy-6-hydroxymethyldihydropteridine diphosphokinase: folK (CAQUA_01900).
(9) From the product of step 7: 6-(Hydroxymethyl)-7,8-dihydropterin <=> Dihydropteroate. 6-(Hydroxymethyl)-7,8-dihydropterin + 4-Aminobenzoate <=> Dihydropteroate + H2O (R03066, EC 2.5.1.15). Catalysed by dihydropteroate synthase: folP1 (CAQUA_01890).
(10) From the product of step 8: 6-Hydroxymethyl-7,8-dihydropterin diphosphate <=> Dihydropteroate. 6-Hydroxymethyl-7,8-dihydropterin diphosphate + 4-Aminobenzoate <=> Diphosphate + Dihydropteroate (R03067, EC 2.5.1.15). Catalysed by dihydropteroate synthase: folP1.
(11) Dihydropteroate <=> Dihydrofolate. ATP + Dihydropteroate + L-Glutamate <=> ADP + Orthophosphate + Dihydrofolate (R02237, EC 6.3.2.12, 6.3.2.17). Catalysed by dihydrofolate synthase / folylpolyglutamate synthase: fgs (CAQUA_02825).
(12) Dihydrofolate <=> Tetrahydrofolate. Tetrahydrofolate + NAD+ <=> Dihydrofolate + NADH + H+ (R00936, EC 1.5.1.3). Catalysed by dihydrofolate reductase: folA2 (CAQUA_08380). Alternatively: Tetrahydrofolate + NADP+ <=> Dihydrofolate + NADPH + H+ (R00939, EC 1.5.1.3). Catalysed by dihydrofolate reductase: folA2.

## Pentose phosphate pathway (Pentose phosphate cycle) (module M00004, complete in this genome)
(1) beta-D-Glucose 6-phosphate <=> D-Glucono-1,5-lactone 6-phosphate. beta-D-Glucose 6-phosphate + NADP+ <=> D-Glucono-1,5-lactone 6-phosphate + NADPH + H+ (R02736, EC 1.1.1.363, 1.1.1.49). Catalysed by glucose-6-phosphate 1-dehydrogenase: zwf (CAQUA_05485). Alternatively: beta-D-Glucose 6-phosphate + NAD+ <=> D-Glucono-1,5-lactone 6-phosphate + NADH + H+ (R10907, EC 1.1.1.363). Catalysed by glucose-6-phosphate 1-dehydrogenase: zwf.
(2) D-Glucono-1,5-lactone 6-phosphate <=> 6-Phospho-D-gluconate. D-Glucono-1,5-lactone 6-phosphate + H2O <=> 6-Phospho-D-gluconate (R02035, EC 3.1.1.31). Catalysed by 6-phosphogluconolactonase: pgl (CAQUA_05475).
(3) 6-Phospho-D-gluconate <=> D-Ribulose 5-phosphate. 6-Phospho-D-gluconate + NADP+ <=> D-Ribulose 5-phosphate + CO2 + NADPH + H+ (R01528, EC 1.1.1.44). Catalysed by 6-phosphogluconate dehydrogenase: gndA (CAQUA_05925). Alternatively: 6-Phospho-D-gluconate + NAD+ <=> D-Ribulose 5-phosphate + CO2 + NADH + H+ (R10221, EC 1.1.1.343). Catalysed by 6-phosphogluconate dehydrogenase: gndA.
(4) D-Ribulose 5-phosphate <=> D-Xylulose 5-phosphate (R01529, EC 5.1.3.1). Catalysed by ribulose-phosphate 3-epimerase: rpe (CAQUA_05395).
(5) From the product of step 3: D-Ribulose 5-phosphate <=> D-Ribose 5-phosphate. D-Ribose 5-phosphate <=> D-Ribulose 5-phosphate (R01056, EC 5.3.1.6). Catalysed by ribose 5-phosphate isomerase B: rpiB (CAQUA_02705).
(6) D-Ribose 5-phosphate + D-Xylulose 5-phosphate <=> Sedoheptulose 7-phosphate + D-Glyceraldehyde 3-phosphate. Sedoheptulose 7-phosphate + D-Glyceraldehyde 3-phosphate <=> D-Ribose 5-phosphate + D-Xylulose 5-phosphate (R01641, EC 2.2.1.1). Catalysed by transketolase: tkt (CAQUA_05495).
(7) Sedoheptulose 7-phosphate + D-Glyceraldehyde 3-phosphate <=> D-Erythrose 4-phosphate + D-Fructose 6-phosphate (R08575, EC 2.2.1.2). Catalysed by transaldolase: tal (CAQUA_05490).
(8) D-Erythrose 4-phosphate + D-Xylulose 5-phosphate <=> D-Fructose 6-phosphate + D-Glyceraldehyde 3-phosphate. D-Fructose 6-phosphate + D-Glyceraldehyde 3-phosphate <=> D-Erythrose 4-phosphate + D-Xylulose 5-phosphate (R01067, EC 2.2.1.1). Catalysed by transketolase: tkt.
(9) D-Fructose 6-phosphate <=> alpha-D-Glucose 6-phosphate. alpha-D-Glucose 6-phosphate <=> D-Fructose 6-phosphate (R13199, EC 5.3.1.9). Catalysed by glucose-6-phosphate isomerase: pgi (CAQUA_08225).
(10) alpha-D-Glucose 6-phosphate <=> beta-D-Glucose 6-phosphate (R02739, EC 5.3.1.9). Catalysed by glucose-6-phosphate isomerase: pgi.

## Valine/isoleucine biosynthesis, pyruvate => valine / 2-oxobutanoate => isoleucine (module M00019, complete in this genome)
(1) Pyruvate <=> (S)-2-Acetolactate. (S)-2-Acetolactate + CO2 <=> 2 Pyruvate (R00226, EC 2.2.1.6). Catalysed by acetolactate synthase I/II/III large subunit: ilvB (CAQUA_06630), ilvG (CAQUA_08050); acetolactate synthase I/III small subunit: ilvH (CAQUA_06625).
(2) (S)-2-Acetolactate <=> 3-Hydroxy-3-methyl-2-oxobutanoic acid (R05071, EC 1.1.1.86). Catalysed by ketol-acid reductoisomerase: ilvC (CAQUA_06620).
(3) 3-Hydroxy-3-methyl-2-oxobutanoic acid => (R)-2,3-Dihydroxy-3-methylbutanoate. (R)-2,3-Dihydroxy-3-methylbutanoate + NADP+ <=> 3-Hydroxy-3-methyl-2-oxobutanoic acid + NADPH + H+ (R04440, EC 1.1.1.86). Catalysed by ketol-acid reductoisomerase: ilvC.
* Alternative to steps 2-3: (S)-2-Acetolactate => (R)-2,3-Dihydroxy-3-methylbutanoate. (R)-2,3-Dihydroxy-3-methylbutanoate + NADP+ <=> (S)-2-Acetolactate + NADPH + H+ (R04439, EC 1.1.1.86). Catalysed by ketol-acid reductoisomerase: ilvC.
(4) (R)-2,3-Dihydroxy-3-methylbutanoate <=> 3-Methyl-2-oxobutanoic acid. (R)-2,3-Dihydroxy-3-methylbutanoate <=> 3-Methyl-2-oxobutanoic acid + H2O (R04441, EC 4.2.1.9). Catalysed by dihydroxy-acid dehydratase: ilvD (CAQUA_06645).
(5) 3-Methyl-2-oxobutanoic acid <=> L-Valine. L-Valine + 2-Oxoglutarate <=> 3-Methyl-2-oxobutanoic acid + L-Glutamate (R01214, EC 2.6.1.42). Catalysed by branched-chain amino acid aminotransferase: ilvE (CAQUA_03755).
(6) New starting compound: 2-Oxobutanoate <=> (S)-2-Aceto-2-hydroxybutanoate. Pyruvate + 2-Oxobutanoate <=> (S)-2-Aceto-2-hydroxybutanoate + CO2 (R08648, EC 2.2.1.6). Catalysed by acetolactate synthase I/II/III large subunit: ilvB, ilvG; acetolactate synthase I/III small subunit: ilvH.
(7) (S)-2-Aceto-2-hydroxybutanoate <=> (R)-3-Hydroxy-3-methyl-2-oxopentanoate (R05069, EC 1.1.1.86). Catalysed by ketol-acid reductoisomerase: ilvC.
(8) (R)-3-Hydroxy-3-methyl-2-oxopentanoate => (R)-2,3-Dihydroxy-3-methylpentanoate. (R)-2,3-Dihydroxy-3-methylpentanoate + NADP+ <=> (R)-3-Hydroxy-3-methyl-2-oxopentanoate + NADPH + H+ (R05068, EC 1.1.1.86). Catalysed by ketol-acid reductoisomerase: ilvC.
(9) (R)-2,3-Dihydroxy-3-methylpentanoate <=> (S)-3-Methyl-2-oxopentanoic acid. (R)-2,3-Dihydroxy-3-methylpentanoate <=> (S)-3-Methyl-2-oxopentanoic acid + H2O (R05070, EC 4.2.1.9). Catalysed by dihydroxy-acid dehydratase: ilvD.
(10) (S)-3-Methyl-2-oxopentanoic acid <=> L-Isoleucine. L-Isoleucine + 2-Oxoglutarate <=> (S)-3-Methyl-2-oxopentanoic acid + L-Glutamate (R02199, EC 2.6.1.42). Catalysed by branched-chain amino acid aminotransferase: ilvE.

## De novo purine biosynthesis, PRPP + glutamine => IMP (module M00048, complete in this genome)
(1) 5-Phospho-alpha-D-ribose 1-diphosphate + L-Glutamine <=> 5-Phosphoribosylamine. 5-Phosphoribosylamine + Diphosphate + L-Glutamate <=> L-Glutamine + 5-Phospho-alpha-D-ribose 1-diphosphate + H2O (R01072, EC 2.4.2.14). Catalysed by amidophosphoribosyltransferase: purF (CAQUA_02160).
(2) 5-Phosphoribosylamine <=> 5'-Phosphoribosylglycinamide. ATP + 5-Phosphoribosylamine + Glycine <=> ADP + Orthophosphate + 5'-Phosphoribosylglycinamide (R04144, EC 6.3.4.13). Catalysed by phosphoribosylamine---glycine ligase: purD (CAQUA_02085).
(3) 5'-Phosphoribosylglycinamide <=> 5'-Phosphoribosyl-N-formylglycinamide. 10-Formyltetrahydrofolate + 5'-Phosphoribosylglycinamide <=> Tetrahydrofolate + 5'-Phosphoribosyl-N-formylglycinamide (R04325, EC 2.1.2.2). Catalysed by phosphoribosylglycinamide formyltransferase 1: purN (CAQUA_08170).
(4) 5'-Phosphoribosyl-N-formylglycinamide <=> 2-(Formamido)-N1-(5'-phosphoribosyl)acetamidine. ATP + 5'-Phosphoribosyl-N-formylglycinamide + L-Glutamine + H2O <=> ADP + Orthophosphate + 2-(Formamido)-N1-(5'-phosphoribosyl)acetamidine + L-Glutamate (R04463, EC 6.3.5.3). Catalysed by phosphoribosylformylglycinamidine synthase subunit PurS: CAQUA_02135; phosphoribosylformylglycinamidine synthase subunit PurQ / glutaminase: purQ (CAQUA_02140); phosphoribosylformylglycinamidine synthase subunit PurL: purL (CAQUA_02145).
(5) 2-(Formamido)-N1-(5'-phosphoribosyl)acetamidine <=> Aminoimidazole ribotide. ATP + 2-(Formamido)-N1-(5'-phosphoribosyl)acetamidine <=> ADP + Orthophosphate + Aminoimidazole ribotide (R04208, EC 6.3.3.1). Catalysed by phosphoribosylformylglycinamidine cyclo-ligase: purM (CAQUA_02165).
(6) Aminoimidazole ribotide <=> 5-Carboxyamino-1-(5-phospho-D-ribosyl)imidazole. ATP + Aminoimidazole ribotide + HCO3- <=> ADP + Orthophosphate + 5-Carboxyamino-1-(5-phospho-D-ribosyl)imidazole (R07404, EC 6.3.4.18). Catalysed by 5-(carboxyamino)imidazole ribonucleotide synthase: purK (CAQUA_09240).
(7) 5-Carboxyamino-1-(5-phospho-D-ribosyl)imidazole <=> 1-(5-Phospho-D-ribosyl)-5-amino-4-imidazolecarboxylate (R07405, EC 5.4.99.18). Catalysed by 5-(carboxyamino)imidazole ribonucleotide mutase: purE (CAQUA_09235).
(8) 1-(5-Phospho-D-ribosyl)-5-amino-4-imidazolecarboxylate <=> 1-(5'-Phosphoribosyl)-5-amino-4-(N-succinocarboxamide)-imidazole. ATP + 1-(5-Phospho-D-ribosyl)-5-amino-4-imidazolecarboxylate + L-Aspartate <=> ADP + Orthophosphate + 1-(5'-Phosphoribosyl)-5-amino-4-(N-succinocarboxamide)-imidazole (R04591, EC 6.3.2.6). Catalysed by phosphoribosylaminoimidazole-succinocarboxamide synthase: purC (CAQUA_02100).
(9) 1-(5'-Phosphoribosyl)-5-amino-4-(N-succinocarboxamide)-imidazole <=> 1-(5'-Phosphoribosyl)-5-amino-4-imidazolecarboxamide. 1-(5'-Phosphoribosyl)-5-amino-4-(N-succinocarboxamide)-imidazole <=> Fumarate + 1-(5'-Phosphoribosyl)-5-amino-4-imidazolecarboxamide (R04559, EC 4.3.2.2). Catalysed by adenylosuccinate lyase: purB (CAQUA_02090).
(10) 1-(5'-Phosphoribosyl)-5-amino-4-imidazolecarboxamide <=> 1-(5'-Phosphoribosyl)-5-formamido-4-imidazolecarboxamide. 10-Formyltetrahydrofolate + 1-(5'-Phosphoribosyl)-5-amino-4-imidazolecarboxamide <=> Tetrahydrofolate + 1-(5'-Phosphoribosyl)-5-formamido-4-imidazolecarboxamide (R04560, EC 2.1.2.3). Catalysed by phosphoribosylaminoimidazolecarboxamide formyltransferase / IMP cyclohydrolase: purH (CAQUA_08165).
(11) 1-(5'-Phosphoribosyl)-5-formamido-4-imidazolecarboxamide <=> IMP. IMP + H2O <=> 1-(5'-Phosphoribosyl)-5-formamido-4-imidazolecarboxamide (R01127, EC 3.5.4.10). Catalysed by phosphoribosylaminoimidazolecarboxamide formyltransferase / IMP cyclohydrolase: purH.

## Glycolysis (Embden-Meyerhof pathway), glucose => pyruvate (module M00001, complete in this genome)
(1) alpha-D-Glucose <=> alpha-D-Glucose 6-phosphate. ATP + alpha-D-Glucose <=> ADP + alpha-D-Glucose 6-phosphate (R01786, EC 2.7.1.2). Catalysed by glucokinase: glkA (CAQUA_03825). Alternatively: Polyphosphate + alpha-D-Glucose <=> Polyphosphate + alpha-D-Glucose 6-phosphate (R02189, EC 2.7.1.63). Catalysed by polyphosphate glucokinase: ppgK (CAQUA_04960).
(2) alpha-D-Glucose 6-phosphate <=> D-Fructose 6-phosphate. Reaction R13199 (pgi), as in step 9 of module M00004.
(3) D-Fructose 6-phosphate <=> D-Fructose 1,6-bisphosphate. ATP + D-Fructose 6-phosphate <=> ADP + D-Fructose 1,6-bisphosphate (R00756, EC 2.7.1.11). Catalysed by ATP-dependent phosphofructokinase / diphosphate-dependent phosphofructokinase: pfkA (CAQUA_06675).
(4) D-Fructose 1,6-bisphosphate <=> Glycerone phosphate + D-Glyceraldehyde 3-phosphate (R01068, EC 4.1.2.13). Catalysed by fructose-bisphosphate aldolase, class II: fba (CAQUA_10105).
(5) Glycerone phosphate <=> D-Glyceraldehyde 3-phosphate. D-Glyceraldehyde 3-phosphate <=> Glycerone phosphate (R01015, EC 5.3.1.1). Catalysed by triosephosphate isomerase (TIM): tpiA (CAQUA_05455).
(6) D-Glyceraldehyde 3-phosphate <=> 3-Phospho-D-glyceroyl phosphate. D-Glyceraldehyde 3-phosphate + Orthophosphate + NAD+ <=> 3-Phospho-D-glyceroyl phosphate + NADH + H+ (R01061, EC 1.2.1.12). Catalysed by glyceraldehyde 3-phosphate dehydrogenase (phosphorylating): gap (CAQUA_05445), gapA (CAQUA_07910).
(7) 3-Phospho-D-glyceroyl phosphate <=> 3-Phospho-D-glycerate. ATP + 3-Phospho-D-glycerate <=> ADP + 3-Phospho-D-glyceroyl phosphate (R01512, EC 2.7.2.3). Catalysed by phosphoglycerate kinase: pgk (CAQUA_05450).
(8) 3-Phospho-D-glycerate <=> 2-Phospho-D-glycerate. 2-Phospho-D-glycerate <=> 3-Phospho-D-glycerate (R01518, EC 5.4.2.11). Catalysed by 2,3-bisphosphoglycerate-dependent phosphoglycerate mutase: gpmA1 (CAQUA_01265).
(9) 2-Phospho-D-glycerate <=> Phosphoenolpyruvate. 2-Phospho-D-glycerate <=> Phosphoenolpyruvate + H2O (R00658, EC 4.2.1.11). Catalysed by enolase 1/2/3: eno (CAQUA_03425).
(10) Phosphoenolpyruvate <=> Pyruvate. ATP + Pyruvate <=> ADP + Phosphoenolpyruvate (R00200, EC 2.7.1.40). Catalysed by pyruvate kinase: pyk (CAQUA_04180).

## Histidine biosynthesis, PRPP => histidine (module M00026, complete in this genome)
(1) 5-Phospho-alpha-D-ribose 1-diphosphate <=> 1-(5-Phospho-D-ribosyl)-ATP. 1-(5-Phospho-D-ribosyl)-ATP + Diphosphate <=> ATP + 5-Phospho-alpha-D-ribose 1-diphosphate (R01071, EC 2.4.2.17). Catalysed by ATP phosphoribosyltransferase: hisG (CAQUA_05735).
(2) 1-(5-Phospho-D-ribosyl)-ATP <=> Phosphoribosyl-AMP. 1-(5-Phospho-D-ribosyl)-ATP + H2O <=> Phosphoribosyl-AMP + Diphosphate (R04035, EC 3.6.1.31). Catalysed by phosphoribosyl-ATP pyrophosphohydrolase: hisE (CAQUA_05730).
(3) Phosphoribosyl-AMP <=> 5-(5-Phospho-D-ribosylaminoformimino)-1-(5-phosphoribosyl)-imidazole-4-carboxamide. Phosphoribosyl-AMP + H2O <=> 5-(5-Phospho-D-ribosylaminoformimino)-1-(5-phosphoribosyl)-imidazole-4-carboxamide (R04037, EC 3.5.4.19). Catalysed by phosphoribosyl-AMP cyclohydrolase: CAQUA_04160.
(4) 5-(5-Phospho-D-ribosylaminoformimino)-1-(5-phosphoribosyl)-imidazole-4-carboxamide <=> N-(5'-Phospho-D-1'-ribulosylformimino)-5-amino-1-(5''-phospho-D-ribosyl)-4-imidazolecarboxamide (R04640, EC 5.3.1.16). Catalysed by phosphoribosyl isomerase A: hisA (CAQUA_04145).
(5) N-(5'-Phospho-D-1'-ribulosylformimino)-5-amino-1-(5''-phospho-D-ribosyl)-4-imidazolecarboxamide <=> D-erythro-1-(Imidazol-4-yl)glycerol 3-phosphate. N-(5'-Phospho-D-1'-ribulosylformimino)-5-amino-1-(5''-phospho-D-ribosyl)-4-imidazolecarboxamide + L-Glutamine <=> D-erythro-1-(Imidazol-4-yl)glycerol 3-phosphate + 1-(5'-Phosphoribosyl)-5-amino-4-imidazolecarboxamide + L-Glutamate (R04558, EC 4.3.2.10). Catalysed by imidazole glycerol-phosphate synthase subunit HisF: hisF (CAQUA_04155); imidazole glycerol-phosphate synthase subunit HisH: hisH (CAQUA_04125).
(6) D-erythro-1-(Imidazol-4-yl)glycerol 3-phosphate <=> 3-(Imidazol-4-yl)-2-oxopropyl phosphate. D-erythro-1-(Imidazol-4-yl)glycerol 3-phosphate <=> 3-(Imidazol-4-yl)-2-oxopropyl phosphate + H2O (R03457, EC 4.2.1.19). Catalysed by imidazoleglycerol-phosphate dehydratase: hisB (CAQUA_04110).
(7) 3-(Imidazol-4-yl)-2-oxopropyl phosphate <=> L-Histidinol phosphate. L-Histidinol phosphate + 2-Oxoglutarate <=> 3-(Imidazol-4-yl)-2-oxopropyl phosphate + L-Glutamate (R03243, EC 2.6.1.9). Catalysed by histidinol-phosphate aminotransferase: pat (CAQUA_00640), hisC (CAQUA_04105).
(8) L-Histidinol phosphate <=> L-Histidinol. L-Histidinol phosphate + H2O <=> L-Histidinol + Orthophosphate (R03013, EC 3.1.3.15). Catalysed by histidinol-phosphatase: hisN (CAQUA_08700).
(9) L-Histidinol <=> L-Histidinal. L-Histidinol + NAD+ <=> L-Histidinal + NADH + H+ (R03012, EC 1.1.1.23). Catalysed by histidinol dehydrogenase: hisD (CAQUA_04100).
(10) L-Histidinal <=> L-Histidine. L-Histidinal + H2O + NAD+ <=> L-Histidine + NADH + H+ (R01163, EC 1.1.1.23). Catalysed by histidinol dehydrogenase: hisD.

## Lysine biosynthesis, succinyl-DAP pathway, aspartate => lysine (module M00016, complete in this genome)
(1) L-Aspartate <=> 4-Phospho-L-aspartate. ATP + L-Aspartate <=> ADP + 4-Phospho-L-aspartate (R00480, EC 2.7.2.4). Catalysed by aspartate kinase: lysC (CAQUA_00810).
(2) 4-Phospho-L-aspartate <=> L-Aspartate 4-semialdehyde. L-Aspartate 4-semialdehyde + Orthophosphate + NADP+ <=> 4-Phospho-L-aspartate + NADPH + H+ (R02291, EC 1.2.1.11). Catalysed by aspartate-semialdehyde dehydrogenase: asd (CAQUA_00815).
(3) L-Aspartate 4-semialdehyde <=> (2S,4S)-4-Hydroxy-2,3,4,5-tetrahydrodipicolinate. L-Aspartate 4-semialdehyde + Pyruvate <=> (2S,4S)-4-Hydroxy-2,3,4,5-tetrahydrodipicolinate + H2O (R10147, EC 4.3.3.7). Catalysed by 4-hydroxy-tetrahydrodipicolinate synthase: dapA (CAQUA_04620).
(4) (2S,4S)-4-Hydroxy-2,3,4,5-tetrahydrodipicolinate <=> 2,3,4,5-Tetrahydrodipicolinate. 2,3,4,5-Tetrahydrodipicolinate + NAD+ + H2O <=> (2S,4S)-4-Hydroxy-2,3,4,5-tetrahydrodipicolinate + NADH + H+ (R04198, EC 1.17.1.8). Catalysed by 4-hydroxy-tetrahydrodipicolinate reductase: dapB (CAQUA_04610). Alternatively: 2,3,4,5-Tetrahydrodipicolinate + NADP+ + H2O <=> (2S,4S)-4-Hydroxy-2,3,4,5-tetrahydrodipicolinate + NADPH + H+ (R04199, EC 1.17.1.8). Catalysed by 4-hydroxy-tetrahydrodipicolinate reductase: dapB.
(5) 2,3,4,5-Tetrahydrodipicolinate <=> N-Succinyl-2-L-amino-6-oxoheptanedioate. Succinyl-CoA + 2,3,4,5-Tetrahydrodipicolinate + H2O <=> CoA + N-Succinyl-2-L-amino-6-oxoheptanedioate (R04365, EC 2.3.1.117). Catalysed by 2,3,4,5-tetrahydropyridine-2,6-dicarboxylate N-succinyltransferase: dapD1 (CAQUA_07365), dapD2 (CAQUA_07375).
(6) N-Succinyl-2-L-amino-6-oxoheptanedioate <=> N-Succinyl-LL-2,6-diaminoheptanedioate. N-Succinyl-LL-2,6-diaminoheptanedioate + 2-Oxoglutarate <=> N-Succinyl-2-L-amino-6-oxoheptanedioate + L-Glutamate (R04475, EC 2.6.1.17). Catalysed by acetylornithine/N-succinyldiaminopimelate aminotransferase: argD (CAQUA_06120).
(7) N-Succinyl-LL-2,6-diaminoheptanedioate <=> LL-2,6-Diaminoheptanedioate. N-Succinyl-LL-2,6-diaminoheptanedioate + H2O <=> Succinate + LL-2,6-Diaminoheptanedioate (R02734, EC 3.5.1.18). Catalysed by succinyl-diaminopimelate desuccinylase: dapE3 (CAQUA_07360).
(8) LL-2,6-Diaminoheptanedioate <=> meso-2,6-Diaminoheptanedioate (R02735, EC 5.1.1.7). Catalysed by diaminopimelate epimerase: dapF (CAQUA_04830).
(9) meso-2,6-Diaminoheptanedioate <=> L-Lysine. meso-2,6-Diaminoheptanedioate <=> L-Lysine + CO2 (R00451, EC 4.1.1.20). Catalysed by diaminopimelate decarboxylase: lysA2 (CAQUA_06970).

## Gluconeogenesis, oxaloacetate => fructose-6P (module M00003, complete in this genome)
(1) Oxaloacetate <=> Phosphoenolpyruvate. GTP + Oxaloacetate <=> GDP + Phosphoenolpyruvate + CO2 (R00431, EC 4.1.1.32). Catalysed by phosphoenolpyruvate carboxykinase (GTP): pckG (CAQUA_10600). Alternatively: ITP + Oxaloacetate <=> IDP + Phosphoenolpyruvate + CO2 (R00726, EC 4.1.1.32). Catalysed by phosphoenolpyruvate carboxykinase (GTP): pckG.
(2) Phosphoenolpyruvate <=> 2-Phospho-D-glycerate. Reaction R00658 (eno), as in step 9 of module M00001.
(3) 2-Phospho-D-glycerate <=> 3-Phospho-D-glycerate. Reaction R01518 (gpmA1), as in step 8 of module M00001.
(4) 3-Phospho-D-glycerate <=> 3-Phospho-D-glyceroyl phosphate. Reaction R01512 (pgk), as in step 7 of module M00001.
(5) 3-Phospho-D-glyceroyl phosphate <=> D-Glyceraldehyde 3-phosphate. Reaction R01061 (gap, gapA), as in step 6 of module M00001.
(6) D-Glyceraldehyde 3-phosphate <=> Glycerone phosphate. Reaction R01015 (tpiA), as in step 5 of module M00001.
(7) Glycerone phosphate + D-Glyceraldehyde 3-phosphate <=> D-Fructose 1,6-bisphosphate. Reaction R01068 (fba), as in step 4 of module M00001.
(8) D-Fructose 1,6-bisphosphate <=> D-Fructose 6-phosphate. D-Fructose 1,6-bisphosphate + H2O <=> D-Fructose 6-phosphate + Orthophosphate (R00762, EC 3.1.3.11). Catalysed by fructose-1,6-bisphosphatase II: glpX (CAQUA_07660).

## Methionine biosynthesis, aspartate => homoserine => methionine (module M00017, complete in this genome)
(1) L-Aspartate <=> 4-Phospho-L-aspartate. Reaction R00480 (lysC), as in step 1 of module M00016.
(2) 4-Phospho-L-aspartate <=> L-Aspartate 4-semialdehyde. Reaction R02291 (asd), as in step 2 of module M00016.
(3) L-Aspartate 4-semialdehyde <=> L-Homoserine. L-Homoserine + NAD+ <=> L-Aspartate 4-semialdehyde + NADH + H+ (R01773, EC 1.1.1.3). Catalysed by homoserine dehydrogenase: hom (CAQUA_06965). Alternatively: L-Homoserine + NADP+ <=> L-Aspartate 4-semialdehyde + NADPH + H+ (R01775, EC 1.1.1.3). Catalysed by homoserine dehydrogenase: hom.
(4) L-Homoserine <=> O-Succinyl-L-homoserine. Succinyl-CoA + L-Homoserine <=> CoA + O-Succinyl-L-homoserine (R01777, EC 2.3.1.46). Catalysed by homoserine O-acetyltransferase/O-succinyltransferase: metX (CAQUA_09430).
(5) O-Succinyl-L-homoserine <=> L-Cystathionine. O-Succinyl-L-homoserine + L-Cysteine <=> L-Cystathionine + Succinate (R03260, EC 2.5.1.48). Catalysed by cystathionine gamma-synthase: metB (CAQUA_02685).
(6) From the product of step 3: L-Homoserine <=> O-Phospho-L-homoserine. ATP + L-Homoserine <=> ADP + O-Phospho-L-homoserine (R01771, EC 2.7.1.39). Catalysed by homoserine kinase: thrB (CAQUA_06960).
(7) O-Phospho-L-homoserine <=> L-Cystathionine. Reaction R13363. No gene is listed for this step.
(8) L-Cystathionine <=> L-Homocysteine. L-Cystathionine + H2O <=> L-Homocysteine + Ammonia + Pyruvate (R01286, EC 4.4.1.13). Catalysed by cysteine-S-conjugate beta-lyase: patB (CAQUA_03220).
(9) L-Homocysteine <=> L-Methionine. 5-Methyltetrahydropteroyltri-L-glutamate + L-Homocysteine <=> Tetrahydropteroyltri-L-glutamate + L-Methionine (R04405, EC 2.1.1.14). Catalysed by 5-methyltetrahydropteroyltriglutamate--homocysteine methyltransferase: metE (CAQUA_00305).

## Heme biosynthesis, bacteria, glutamyl-tRNA => coproporphyrin III => heme (module M00926, complete in this genome)
(1) L-Glutamyl-tRNA(Glu) <=> (S)-4-Amino-5-oxopentanoate. L-Glutamyl-tRNA(Glu) + NADPH + H+ <=> (S)-4-Amino-5-oxopentanoate + tRNA(Glu) + NADP+ (R04109, EC 1.2.1.70). Catalysed by glutamyl-tRNA reductase: hemA (CAQUA_01315).
(2) (S)-4-Amino-5-oxopentanoate <=> 5-Aminolevulinate. 5-Aminolevulinate <=> (S)-4-Amino-5-oxopentanoate (R02272, EC 5.4.3.8). Catalysed by glutamate-1-semialdehyde 2,1-aminomutase: hemL1 (CAQUA_01405), hemL2 (CAQUA_03530).
(3) 5-Aminolevulinate <=> Porphobilinogen. 2 5-Aminolevulinate <=> Porphobilinogen + 2 H2O (R00036, EC 4.2.1.24). Catalysed by porphobilinogen synthase: hemB (CAQUA_01330).
(4) Porphobilinogen <=> Hydroxymethylbilane. 4 Porphobilinogen + H2O <=> Hydroxymethylbilane + 4 Ammonia (R00084, EC 2.5.1.61). Catalysed by hydroxymethylbilane synthase: hemC (CAQUA_01320).
(5) Hydroxymethylbilane <=> Uroporphyrinogen III. Hydroxymethylbilane <=> Uroporphyrinogen III + H2O (R03165, EC 4.2.1.75). Catalysed by uroporphyrinogen III methyltransferase / synthase: cysG (CAQUA_01325).
(6) Uroporphyrinogen III <=> Coproporphyrinogen III. Uroporphyrinogen III <=> Coproporphyrinogen III + 4 CO2 (R03197, EC 4.1.1.37). Catalysed by uroporphyrinogen decarboxylase: hemE (CAQUA_01350).
(7) Coproporphyrinogen III <=> Coproporphyrin III. Coproporphyrinogen III + 3 Oxygen <=> Coproporphyrin III + 3 Hydrogen peroxide (R04178, EC 1.3.3.15). Catalysed by protoporphyrinogen/coproporphyrinogen III oxidase: hemY (CAQUA_01355).
(8) Coproporphyrin III <=> Fe-coproporphyrin III. Fe-coproporphyrin III + 2 H+ <=> Coproporphyrin III + Fe2+ (R11329, EC 4.99.1.9). Catalysed by protoporphyrin/coproporphyrin ferrochelatase: hemH (CAQUA_05655).
(9) Fe-coproporphyrin III <=> Heme. Fe-coproporphyrin III + 2 Hydrogen peroxide <=> Heme + 2 CO2 + 4 H2O (R11522, EC 1.3.98.5). Catalysed by hydrogen peroxide-dependent heme synthase: CAQUA_05025.

## Deoxyribonucleotide biosynthesis, ADP/GDP/CDP/UDP => dATP/dGTP/dCTP/dUTP (module M00053, complete in this genome)
(1) ADP <=> dADP. dADP + Thioredoxin disulfide + H2O <=> Thioredoxin + ADP (R02017, EC 1.17.4.1). Catalysed by ribonucleoside-diphosphate reductase alpha chain: nrdE2 (CAQUA_02450); ribonucleoside-diphosphate reductase beta chain: nrdF2 (CAQUA_02455).
(2) dADP <=> dATP. ATP + dADP <=> ADP + dATP (R01137, EC 2.7.4.6). Catalysed by nucleoside-diphosphate kinase: ndk (CAQUA_02995).
(3) New starting compound: GDP <=> dGDP. dGDP + Thioredoxin disulfide + H2O <=> GDP + Thioredoxin (R02019, EC 1.17.4.1). Catalysed by ribonucleoside-diphosphate reductase alpha chain: nrdE2; ribonucleoside-diphosphate reductase beta chain: nrdF2.
(4) dGDP <=> dGTP. ATP + dGDP <=> ADP + dGTP (R01857, EC 2.7.4.6). Catalysed by nucleoside-diphosphate kinase: ndk.
(5) New starting compound: CDP <=> dCDP. dCDP + Thioredoxin disulfide + H2O <=> Thioredoxin + CDP (R02024, EC 1.17.4.1). Catalysed by ribonucleoside-diphosphate reductase alpha chain: nrdE2; ribonucleoside-diphosphate reductase beta chain: nrdF2.
(6) dCDP <=> dCTP. ATP + dCDP <=> ADP + dCTP (R02326, EC 2.7.4.6). Catalysed by nucleoside-diphosphate kinase: ndk.
(7) New starting compound: UDP <=> dUDP. dUDP + Thioredoxin disulfide + H2O <=> Thioredoxin + UDP (R02018, EC 1.17.4.1). Catalysed by ribonucleoside-diphosphate reductase alpha chain: nrdE2; ribonucleoside-diphosphate reductase beta chain: nrdF2.
(8) dUDP <=> dUTP. ATP + dUDP <=> ADP + dUTP (R02331, EC 2.7.4.6). Catalysed by nucleoside-diphosphate kinase: ndk.

## Methylcitrate cycle (module M00982, complete in this genome)
(1) Oxaloacetate + Propanoyl-CoA <=> 2-Methylcitrate. 2-Methylcitrate + CoA <=> Propanoyl-CoA + Oxaloacetate + H2O (R00931, EC 2.3.3.5). Catalysed by 2-methylcitrate synthase: prpC2 (CAQUA_09355).
(2) 2-Methylcitrate <=> 2-Methyl-trans-aconitate. Reaction R11263. No gene is listed for this step.
(3) 2-Methyl-trans-aconitate <=> (Z)-But-2-ene-1,2,3-tricarboxylate. Reaction R11264. No gene is listed for this step.
* Alternative to steps 2-3: 2-Methylcitrate <=> (Z)-But-2-ene-1,2,3-tricarboxylate. 2-Methylcitrate <=> (Z)-But-2-ene-1,2,3-tricarboxylate + H2O (R04424, EC 4.2.1.79). Catalysed by 2-methylcitrate dehydratase: prpD (CAQUA_09365).
(4) (Z)-But-2-ene-1,2,3-tricarboxylate <=> (2S,3R)-3-Hydroxybutane-1,2,3-tricarboxylate. (2S,3R)-3-Hydroxybutane-1,2,3-tricarboxylate <=> (Z)-But-2-ene-1,2,3-tricarboxylate + H2O (R04425, EC 4.2.1.99). Catalysed by aconitate hydratase A / 2-methylisocitrate dehydratase: acn (CAQUA_05640).
(5) (2S,3R)-3-Hydroxybutane-1,2,3-tricarboxylate <=> Succinate. (2S,3R)-3-Hydroxybutane-1,2,3-tricarboxylate <=> Pyruvate + Succinate (R00409, EC 4.1.3.30). Catalysed by isocitrate/methylisocitrate lyase: aceA1 (CAQUA_11035); methylisocitrate lyase: bcpA (CAQUA_09360).
(6) Succinate <=> Fumarate. Quinone + Succinate <=> Hydroquinone + Fumarate (R02164, EC 1.3.5.1). Catalysed by succinate dehydrogenase flavoprotein subunit: frdA (CAQUA_01195); succinate dehydrogenase iron-sulfur subunit: frdB (CAQUA_01200); succinate dehydrogenase cytochrome b subunit: CAQUA_01190.
(7) Fumarate <=> (S)-Malate. (S)-Malate <=> Fumarate + H2O (R01082, EC 4.2.1.2). Catalysed by fumarate hydratase, class II: fumC (CAQUA_07665).
